blankName (saracardoso/Metabolic_Models): genome-scale metabolic model of Homo sapiens
File 33_scrEXT014_Memory CD8 Tcells.xml.gz in the GitHub repository saracardoso/Metabolic_Models.

The model has 11894 reactions, 7131 metabolites and 3052 genes. Metabolites by compartment: cytosol 2708, extracellular 1599, mitochondria 817, endoplasmic reticulum 783, peroxisome 422, lysosome 395, Golgi apparatus 286, nucleus 120, inner mitochondria 1.

Subsystems (reactions, genes):
- Transport reactions: 4034, 586
- Exchange/demand reactions: 1497, 0
- Drug metabolism: 572, 55
- Fatty acid oxidation: 455, 65
- Peptide metabolism: 242, 0
- Bile acid biosynthesis: 230, 97
- Formation and hydrolysis of cholesterol esters: 173, 4
- Leukotriene metabolism: 169, 205
- Carnitine shuttle (endoplasmic reticular): 131, 7
- Xenobiotics metabolism: 122, 98
- Sphingolipid metabolism: 120, 134
- Nucleotide metabolism: 118, 159
- Arachidonic acid metabolism: 118, 107
- Carnitine shuttle (mitochondrial): 112, 8
- Phenylalanine, tyrosine and tryptophan biosynthesis: 106, 109
- Purine metabolism: 104, 138
- Glycerophospholipid metabolism: 94, 109
- Inositol phosphate metabolism: 87, 108
- N-glycan metabolism: 84, 69
- Keratan sulfate degradation: 76, 13
- Omega-3 fatty acid metabolism: 75, 53
- Glycerolipid metabolism: 74, 66
- Pyrimidine metabolism: 73, 75
- Steroid metabolism: 73, 92
- Fatty acid activation (cytosolic): 67, 17
- Arginine and proline metabolism: 65, 53
- Glycine, serine and threonine metabolism: 63, 50
- Retinol metabolism: 63, 99
- Fatty acid biosynthesis: 62, 22
- Acyl-CoA hydrolysis: 62, 8
- Estrogen metabolism: 62, 71
- Folate metabolism: 62, 18
- Prostaglandin biosynthesis: 61, 39
- Beta oxidation of even-chain fatty acids (mitochondrial): 59, 13
- Keratan sulfate biosynthesis: 59, 22
- Cholesterol metabolism: 57, 31
- Carnitine shuttle (cytosolic): 56, 3
- Fatty acid activation (endoplasmic reticular): 55, 11
- Tyrosine metabolism: 53, 40
- Miscellaneous: 53, 68
- Valine, leucine, and isoleucine metabolism: 52, 48
- Beta oxidation of even-chain fatty acids (peroxisomal): 50, 9
- Blood group biosynthesis: 49, 16
- Tricarboxylic acid cycle and glyoxylate/dicarboxylate metabolism: 47, 53
- Chondroitin / heparan sulfate biosynthesis: 45, 44
- Vitamin E metabolism: 45, 55
- Chondroitin sulfate degradation: 44, 17
- Glycolysis / Gluconeogenesis: 40, 81
- Cysteine and methionine metabolism: 40, 39
- Glycosphingolipid biosynthesis-lacto and neolacto series: 40, 25
- Omega-6 fatty acid metabolism: 39, 38
- Starch and sucrose metabolism: 38, 31
- Beta oxidation of unsaturated fatty acids (n-9) (peroxisomal): 38, 9
- Beta oxidation of odd-chain fatty acids (mitochondrial): 38, 12
- Alanine, aspartate and glutamate metabolism: 37, 37
- Lysine metabolism: 37, 46
- Protein degradation: 35, 21
- Pyruvate metabolism: 33, 47
- Bile acid recycling: 33, 16
- Amino sugar and nucleotide sugar metabolism: 32, 31
- Fatty acid biosynthesis (unsaturated): 32, 15
- Glycosphingolipid biosynthesis-ganglio series: 32, 24
- Nicotinate and nicotinamide metabolism: 32, 48
- Fatty acid biosynthesis (even-chain): 30, 6
- Eicosanoid metabolism: 30, 32
- Heparan sulfate degradation: 30, 13
- Pentose phosphate pathway: 29, 29
- Fatty acid biosynthesis (odd-chain): 29, 1
- Linoleate metabolism: 29, 61
- Androgen metabolism: 29, 23
- Glycosylphosphatidylinositol (GPI)-anchor biosynthesis: 29, 25
- Vitamin D metabolism: 28, 10
- Cholesterol biosynthesis 1 (Bloch pathway): 27, 21
- Biopterin metabolism: 27, 12
- Pool reactions: 25, 19
- Protein assembly: 24, 13
- Beta oxidation of poly-unsaturated fatty acids (mitochondrial): 22, 11
- Galactose metabolism: 21, 29
- Propanoate metabolism: 21, 45
- Acylglycerides metabolism: 21, 39
- Beta oxidation of phytanic acid (peroxisomal): 21, 24
- Beta oxidation of unsaturated fatty acids (n-9) (mitochondrial): 21, 14
- Glycosphingolipid metabolism: 21, 78
- Isolated: 21, 474
- Aminoacyl-tRNA biosynthesis: 20, 20
- Fatty acid elongation (even-chain): 20, 15
- O-glycan metabolism: 19, 33
- Beta oxidation of di-unsaturated fatty acids (n-6) (peroxisomal): 19, 11
- Beta oxidation of di-unsaturated fatty acids (n-6) (mitochondrial): 19, 16
- Pantothenate and CoA biosynthesis: 19, 15
- Porphyrin metabolism: 18, 18
- Fructose and mannose metabolism: 17, 27
- Glutathione metabolism: 17, 33
- Beta oxidation of unsaturated fatty acids (n-7) (mitochondrial): 17, 14
- Cholesterol biosynthesis 3 (Kandustch-Russell pathway): 16, 9
- Pentose and glucuronate interconversions: 15, 13
- Histidine metabolism: 15, 45
- Tryptophan metabolism: 14, 19
- Biotin metabolism: 14, 4
- Beta-alanine metabolism: 13, 19
- Beta oxidation of branched-chain fatty acids (mitochondrial): 13, 10
- Serotonin and melatonin biosynthesis: 13, 29
- Metabolism of other amino acids: 12, 9
- Fatty acid elongation (odd-chain): 12, 15
- Fatty acid desaturation (even-chain): 12, 6
- Dietary fiber binding: 12, 0
- Glucocorticoid biosynthesis: 11, 8
- Ascorbate and aldarate metabolism: 11, 8
- Vitamin B6 metabolism: 11, 8
- Oxidative phosphorylation: 10, 100
- ROS detoxification: 10, 4
- Terpenoid backbone biosynthesis: 10, 8
- Glycosphingolipid biosynthesis-globo series: 10, 13
- Ubiquinone synthesis: 10, 3
- Artificial reactions: 9, 0
- Protein modification: 8, 205
- Sulfur metabolism: 8, 7
- C5-branched dibasic acid metabolism: 8, 3
- Carnitine shuttle (peroxisomal): 8, 7
- Beta oxidation of unsaturated fatty acids (n-7) (peroxisomal): 8, 9
- Ether lipid metabolism: 8, 40
- Phosphatidylinositol phosphate metabolism: 8, 9
- Butanoate metabolism: 7, 18
- Riboflavin metabolism: 6, 13
- Thiamine metabolism: 6, 3
- Vitamin A metabolism: 6, 7
- Phenylalanine metabolism: 6, 3
- Cholesterol biosynthesis 2: 4, 3
- Heme synthesis: 4, 2
- Vitamin B12 metabolism: 3, 2
- Heme degradation: 3, 3
- CoA synthesis: 3, 1
- Fatty acid desaturation (odd-chain): 2, 2
- Urea cycle: 2, 1
- Hippurate metabolism: 2, 0
- Lipoic acid metabolism: 1, 1
- Beta oxidation of odd-chain fatty acids (peroxisomal): 1, 0
- Vitamin C metabolism: 1, 0
- Vitamin B2 metabolism: 1, 1
- CoA catabolism: 1, 0

Biomass reaction Protein pool for biomass reaction: 0.0721 glycyl-tRNA(gly) + 0.0801 L-alanyl-tRNA(ala) + 0.0512 L-arginyl-tRNA(arg) + 0.0375 L-asparaginyl-tRNA(asn) + 0.0556 L-aspartyl-tRNA(asp) + 0.0183 L-cysteinyl-tRNA(cys) + 0.0428 L-glutaminyl-tRNA(gln) + 0.0783 L-glutamyl-tRNA(glu) + 0.0228 L-histidyl-tRNA(his) + 0.0442 L-isoleucyl-tRNA(ile) + 0.0911 L-leucyl-tRNA(leu) + 0.0719 L-lysyl-tRNA(lys) + 0.0222 L-methionyl-tRNA(met) + 0.0368 L-phenylalanyl-tRNA(phe) + 0.051 L-prolyl-tRNA(pro) + 0.0661 L-seryl-tRNA(ser) + 0.0535 L-threonyl-tRNA(thr) + 0.0098 L-tryptophanyl-tRNA(trp) + 0.0281 L-tyrosyl-tRNA(tyr) + 0.0667 L-valyl-tRNA(val) => 0.0801 tRNA(ala) + 0.0512 tRNA(arg) + 0.0375 tRNA(asn) + 0.0556 tRNA(asp) + 0.0183 tRNA(cys) + 0.0428 tRNA(gln) + 0.0783 tRNA(glu) + 0.0721 tRNA(gly) + 0.0228 tRNA(his) + 0.0442 tRNA(ile) + 0.0911 tRNA(leu) + 0.0719 tRNA(lys) + 0.0222 tRNA(met) + 0.0368 tRNA(phe) + 0.051 tRNA(pro) + 0.0661 tRNA(ser) + 0.0535 tRNA(thr) + 0.0098 tRNA(trp) + 0.0281 tRNA(tyr) + 0.0667 tRNA(val) + protein pool biomass

Biomass reaction Lipid pool for biomass reaction: 0.1155 cholesterol + 0.0115 cholesterol-ester pool + 0.0205 CL pool + 0.5029 PC-LD pool + 0.1905 PE-LD pool + 0.0692 PI pool + 0.019 PS-LD pool + 0.0613 SM pool + 0.0096 PG-CL pool => lipid pool biomass